Model Exported from COBRA Toolbox (Sami990/Methanogens): Nicotinate and nicotinamide metabolism; rn01100 Metabolic pathways; rn01240 Biosynthesis of cofactors
Organism: an organism or community that the file does not name
9 reactions.

- H2O; Water + Nicotinamide; Nicotinic acid amide; Niacinamide; Vitamin PP <=> Ammonia; NH3 + Nicotinate; Nicotinic acid; Niacin; 3-Pyridinecarboxylic acid in the cytoplasm. nicotinamide amidohydrolase (EC 3.5.1.19), no gene assigned.
- ATP; Adenosine 5'-triphosphate + Ammonia; NH3 + Deamino-NAD+; Deamido-NAD+; Deamido-NAD; Nicotinic acid adenine dinucleotide <=> NAD+; NAD; Nicotinamide adenine dinucleotide; DPN; Diphosphopyridine nucleotide; Nadide; beta-NAD+ + Diphosphate; Diphosphoric acid; Pyrophosphate; Pyrophosphoric acid; PPi + AMP; Adenosine 5'-monophosphate; Adenylic acid; Adenylate; 5'-AMP; 5'-Adenylic acid; 5'-Adenosine monophosphate; Adenosine 5'-phosphate in the cytoplasm. deamido-NAD+:ammonia ligase (AMP-forming) (EC 6.3.1.5, 6.3.5.1), no gene assigned.
- ATP; Adenosine 5'-triphosphate + NAD+; NAD; Nicotinamide adenine dinucleotide; DPN; Diphosphopyridine nucleotide; Nadide; beta-NAD+ <=> NADP+; NADP; Nicotinamide adenine dinucleotide phosphate; beta-Nicotinamide adenine dinucleotide phosphate; TPN; Triphosphopyridine nucleotide; beta-NADP+ + ADP; Adenosine 5'-diphosphate in the cytoplasm. ATP:NAD+ 2'-phosphotransferase (EC 2.7.1.23), no gene assigned.
- NADP+; NADP; Nicotinamide adenine dinucleotide phosphate; beta-Nicotinamide adenine dinucleotide phosphate; TPN; Triphosphopyridine nucleotide; beta-NADP+ + L-Aspartate; L-Aspartic acid; 2-Aminosuccinic acid; L-Asp <=> NADPH; TPNH; Reduced nicotinamide adenine dinucleotide phosphate + H+; Hydron + Iminoaspartate; Iminoaspartic acid; Iminosuccinate; 2-Iminosuccinate; 2-Iminobutanedioic acid in the cytoplasm. L-aspartate:NADP+ oxidoreductase (deaminating) (EC 1.4.1.21), no gene assigned.
- NAD+; NAD; Nicotinamide adenine dinucleotide; DPN; Diphosphopyridine nucleotide; Nadide; beta-NAD+ + L-Aspartate; L-Aspartic acid; 2-Aminosuccinic acid; L-Asp <=> NADH; DPNH; Reduced nicotinamide adenine dinucleotide + H+; Hydron + Iminoaspartate; Iminoaspartic acid; Iminosuccinate; 2-Iminosuccinate; 2-Iminobutanedioic acid in the cytoplasm. L-aspartate:NAD+ oxidoreductase (deaminating) (EC 1.4.1.21), no gene assigned.
- 2 H2O; Water + Orthophosphate; Phosphate; Phosphoric acid; Orthophosphoric acid + Quinolinate; Pyridine-2,3-dicarboxylate; Quinolinic acid; 2,3-Pyridinedicarboxylic acid <=> Glycerone phosphate; Dihydroxyacetone phosphate; 3-Hydroxy-2-oxopropyl phosphate + Iminoaspartate; Iminoaspartic acid; Iminosuccinate; 2-Iminosuccinate; 2-Iminobutanedioic acid in the cytoplasm. glycerone phosphate:iminosuccinate alkyltransferase (cyclizing) (EC 2.5.1.72), no gene assigned.
- H2O; Water + ATP; Adenosine 5'-triphosphate + L-Glutamine; L-2-Aminoglutaramic acid + Deamino-NAD+; Deamido-NAD+; Deamido-NAD; Nicotinic acid adenine dinucleotide <=> NAD+; NAD; Nicotinamide adenine dinucleotide; DPN; Diphosphopyridine nucleotide; Nadide; beta-NAD+ + Diphosphate; Diphosphoric acid; Pyrophosphate; Pyrophosphoric acid; PPi + AMP; Adenosine 5'-monophosphate; Adenylic acid; Adenylate; 5'-AMP; 5'-Adenylic acid; 5'-Adenosine monophosphate; Adenosine 5'-phosphate + L-Glutamate; L-Glutamic acid; L-Glutaminic acid; Glutamate in the cytoplasm. deamido-NAD+:L-glutamine amido-ligase (AMP-forming) (EC 6.3.5.1), no gene assigned.
- ATP; Adenosine 5'-triphosphate + Nicotinate D-ribonucleotide; beta-Nicotinate D-ribonucleotide; Nicotinate ribonucleotide; Nicotinic acid ribonucleotide <=> Diphosphate; Diphosphoric acid; Pyrophosphate; Pyrophosphoric acid; PPi + Deamino-NAD+; Deamido-NAD+; Deamido-NAD; Nicotinic acid adenine dinucleotide in the cytoplasm. ATP:nicotinamide-nucleotide adenylyltransferase (EC 2.7.7.1, 2.7.7.18), no gene assigned.
- CO2; Carbon dioxide + Diphosphate; Diphosphoric acid; Pyrophosphate; Pyrophosphoric acid; PPi + Nicotinate D-ribonucleotide; beta-Nicotinate D-ribonucleotide; Nicotinate ribonucleotide; Nicotinic acid ribonucleotide <=> 5-Phospho-alpha-D-ribose 1-diphosphate; 5-Phosphoribosyl diphosphate; 5-Phosphoribosyl 1-pyrophosphate; PRPP + Quinolinate; Pyridine-2,3-dicarboxylate; Quinolinic acid; 2,3-Pyridinedicarboxylic acid in the cytoplasm. nicotinate-nucleotide:pyrophosphate phosphoribosyltransferase (carboxylating) (EC 2.4.2.19), no gene assigned.